Duganella_sp_CF402_proteins_newids (pranjan77/syncom_tests): genome-scale metabolic model of Duganella sp. CF402
File Duganella_sp_CF402_proteins_newids.xml in the GitHub repository pranjan77/syncom_tests.
Description: This model was built with CarveMe version 1.5.1

The model has 996 reactions, 754 metabolites and 290 genes. Metabolites by compartment: cytosol 468, extracellular space 208, periplasm 78.
The model file names no subsystems; reactions are grouped by the subsystem or pathway that their identifiers have in BiGG, VMH, KEGG or MetaCyc, so a group may be only a fragment of its pathway.

Subsystems (reactions, genes):
- Exchange and demand reactions: 206, 0
- Transport: 68, 9
- Transport, Inner Membrane: 58, 10
- Transport, Outer Membrane Porin: 57, 4
- Transport, extracellular: 39, 4
- Alternate Carbon Metabolism: 38, 18
- Nucleotide Salvage Pathway: 27, 11
- Reactions with no subsystem: 23, 0
- Membrane Lipid Metabolism: 22, 20
- Cofactor and Prosthetic Group Biosynthesis: 20, 13
- Fatty Acid Metabolism: 19, 0
- Inorganic Ion Transport and Metabolism: 18, 4
- Amino Acid Metabolism: 16, 2
- Glycolysis / Gluconeogenesis: 15, 11
- Nucleotide Metabolism: 15, 1
- Transport, Outer Membrane: 14, 2
- Methionine Metabolism: 12, 4
- Pyruvate metabolism: 11, 6
- Valine, leucine, and isoleucine metabolism: 10, 7
- Lipid Metabolism: 9, 0
- Butanoate metabolism: 9, 9
- Citric Acid Cycle: 9, 14
- Cell Envelope Biosynthesis: 9, 9
- Aromatic Compound degradation: 9, 2
- Lipids: 8, 4
- PHAs Metabolism: 8, 1
- Glycine and Serine Metabolism: 8, 6
- Purine and Pyrimidine Biosynthesis: 8, 11
- Tyrosine, Tryptophan, and Phenylalanine Metabolism: 8, 12
- Amino acids and related molecules: 8, 1
- Oxidative Phosphorylation: 7, 38
- Carbohydrates and related molecules: 6, 4
- Arginine and proline metabolism: 6, 1
- Phenylalanine, tyrosine and tryptophan biosynthesis: 6, 3
- Pentose phosphate pathway: 6, 7
- Carbohydrate Metabolism: 5, 2
- Transport of unknown mechanism: 5, 0
- Alginate biosynthesis: 5, 1
- Purine metabolism: 5, 1
- Pyrimidine metabolism: 5, 1
- Central Metabolism: 4, 3
- Fatty Acid Degradation: 4, 3
- Glycine, serine and threonine metabolism: 4, 2
- Alanine and Aspartate Metabolism: 4, 6
- Histidine metabolism: 4, 4
- Energy Metabolism: 4, 1
- Sterol Biosynthesis: 4, 0
- Folate Metabolism: 4, 2
- penicillin breakdown: 3, 1
- Propanoate metabolism: 3, 1
- Threonine and Lysine Metabolism: 3, 5
- Secondary transporters: 3, 0
- Glyoxylate and dicarboxylate metabolism: 3, 2
- Redox Metabolism: 3, 0
- Nucleotides and nucleic acids: 2, 1
- Murein Recycling: 2, 3
- Vitamins and Cofactor Biosynthesis: 2, 0
- Energy Production and Conversion: 2, 0
- Fructose and mannose metabolism: 2, 0
- 1 2 Propanediol Catabolism: 2, 0
- Starch and sucrose metabolism: 2, 3
- Nitrogen metabolism: 2, 1
- Iron uptake and metabolism: 2, 0
- Nucleotides: 2, 1
- Cysteine Metabolism: 2, 3
- Lysine metabolism: 2, 1
- Oxidoreduction of electron transfer metabolites: 2, 1
- Glycerophospholipid metabolism: 2, 3
- Galactose metabolism: 2, 0
- Alternate Carbon, Ascorbate and Aldarate Metabolism: 2, 1
- Glutamate metabolism: 2, 2
- Terpenoid backbone biosynthesis: 2, 2
- Stickland Reaction: 2, 0
- Amino acid metabolism: Valine, Leucine and Isoleucine biosynthesis: 2, 0
- Anaplerotic Reactions: 2, 2
- Sulfur metabolism: 2, 0
- Cofactor and Prosthetic Group Metabolism: 2, 0
- Channel-type facilitator: 2, 3
- Phosphonate and phosphate metabolism: 2, 0
- Aminosugar metabolism: 2, 0
- Alanine, aspartate and glutamate metabolism: 1, 0
- Aromatic Acid Breakdown: 1, 1
- Cofactor and Prosthetic Group Biosynthesis, Thiamine Metabolism: 1, 0
- Glyoxylate Metabolism: 1, 0
- PHB byosynthesis: 1, 1
- Pentose and glucuronate interconversions: 1, 0
- Murein Biosynthesis: 1, 0
- aminophosphonate metabolism: 1, 0
- Glycerolipid metabolism: 1, 3
- Ubiquinone Biosynthesis: 1, 1
- beta-Alanine metabolism: 1, 1
- ARG transport: 1, 0
- Cellulose Metabolism: 1, 1
- Membrane bioenergetics: 1, 0
- Alternate Carbon and Nitrogen source, Ectoine Metabolism: 1, 1
- Other Amino Acid Metabolism: 1, 0
- One carbon pool by folate: 1, 1
- Pyrimidine Biosynthesis: 1, 0
- Pyrimidine metabolism (De novo): 1, 0
- Alternate Carbon and Nitrogen source, D Amino acids Metabolism: 1, 0
- Pyrimidine catabolism: 1, 2
- Methionine Salvage: 1, 0
- Glycolysis: 1, 2
- Alternate Carbon and Nitrogen source, Amines and Polyamines Metabolism: 1, 1
- Photorespiration/Glyoxylate Degredation: 1, 1
- Calvin cycle/Pentose phosphate pathway: 1, 1
- Glutathione metabolism: 1, 0
- Hydrogen production: 1, 0
- Phenylacetyl-CoA pathway: 1, 0
- Cholesterol metabolism: 1, 0
- Methylglyoxal Metabolism: 1, 0
- Polyprenyl Metabolism: 1, 0
- Nicotinate and nicotinamide metabolism: 1, 1
- Nitrite metabolism: 1, 0
- Other: 1, 0
- NO3 transport: 1, 2
- NAD Metabolism: 1, 0
- Valine, leucine and isoleucine degradation: 1, 0
- Gluconeogenesis: 1, 0
- Vitamin B6 metabolism: 1, 0
- Glyoxylate Biosynthesis: 1, 0
- Purine metabolism (De novo): 1, 1
- Translation: 1, 2
- Pyridoxine Metabolism: 1, 1
- FUM transport: 1, 0
- MAL transport: 1, 0
- Phosphate and sulfur: 1, 0
- Folate biosynthesis: 1, 1
- Thiamine metabolism: 1, 0
- Nucleotide interconversion: 1, 0
- Transport, solvent extrusion: 1, 6
- Tryptophan metabolism: 1, 1
- PEP-dependent transporter: 1, 0
- Amino sugar and nucleotide sugar metabolism: 1, 0
- Coenzymes and prosthetic groups: 1, 0
- Xylan Metabolism: 1, 1
- Biomass and maintenance functions: 1, 0

Biomass reaction Biomass reaction: 0.000223 10-Formyltetrahydrofolate + 0.513689 L-Alanine + 0.000223 S-Adenosyl-L-methionine + 0.295792 L-Arginine + 0.241055 L-Asparagine + 0.241055 L-Aspartate + 54.1248 ATP + 0.005205 Calcium + 0.005205 Chloride + 0.000576 Coenzyme A + 0.0001 Co2+ + 0.133508 CTP + 0.000709 Copper + 0.09158 L-Cysteine + 0.026166 DATP + 0.027017 DCTP + 0.027017 DGTP + 0.026166 DTTP + 0.000223 Flavin adenine dinucleotide oxidized + 0.006715 Fe2+ + 0.007808 Iron (Fe3+) + 0.26316 L-Glutamine + 0.26316 L-Glutamate + 0.612638 Glycine + 0.215096 GTP + 48.6015 H2O + 0.094738 L-Histidine + 0.290529 L-Isoleucine + 0.195193 Potassium + 0.450531 L-Leucine + 0.343161 L-Lysine + 0.153686 L-Methionine + 0.008675 Magnesium + 0.000223 5,10-Methylenetetrahydrofolate + 0.000691 Manganese + 0.0001 Menaquinol 8 + 0.001831 Nicotinamide adenine dinucleotide + 0.000447 Nicotinamide adenine dinucleotide phosphate + 0.185265 L-Phenylalanine + 0.221055 L-Proline + 0.000223 Pyridoxal 5'-phosphate + 0.000223 Riboflavin C17H20N4O6 + 0.215792 L-Serine + 0.004338 Sulfate + 0.000223 5,6,7,8-Tetrahydrofolate + 0.000223 Thiamine diphosphate + 0.253687 L-Threonine + 0.056843 L-Tryptophan + 0.137896 L-Tyrosine + 0.1 Undecaprenyl-diphospho-N-acetylmuramoyl-(N-acetylglucosamine)-L-ala-D-glu-meso-2,6-diaminopimeloyl-D-ala-D-ala + 0.144104 UTP + 0.423162 L-Valine + 0.000341 Zinc => 53.95 ADP + 53.95 H+ + 53.9457 Phosphate + 0.773903 Diphosphate